# Metabolic pathways - Cryptobacterium curtum (part 1 of 3)
KEGG pathway ccu01100
Organism: Cryptobacterium curtum (Prokaryotes > Bacteria > Actinomycetota > Cryptobacterium)
Projected from a reference pathway through KEGG orthologs, so not all of it need apply to this organism.
Class: Pathway map

Fatty acid biosynthesis, elongation (module M00083, complete in this genome)
Step 1: Acetyl-[acyl-carrier protein] + Malonyl-[acyl-carrier protein] <=> Acetoacetyl-[acp]. Acetyl-[acyl-carrier protein] + Malonyl-[acyl-carrier protein] <=> Acetoacetyl-[acp] + CO2 + Acyl-carrier protein (R04355, EC 2.3.1.179). Catalysed by 3-oxoacyl-[acyl-carrier-protein] synthase II: Ccur_11120.
Step 2: Acetoacetyl-[acp] <=> (3R)-3-Hydroxybutanoyl-[acyl-carrier protein]. (3R)-3-Hydroxybutanoyl-[acyl-carrier protein] + NADP+ <=> Acetoacetyl-[acp] + NADPH + H+ (R04533, EC 1.1.1.100). Catalysed by 3-oxoacyl-[acyl-carrier protein] reductase: Ccur_11130.
Step 3: (3R)-3-Hydroxybutanoyl-[acyl-carrier protein] <=> But-2-enoyl-[acyl-carrier protein]. (3R)-3-Hydroxybutanoyl-[acyl-carrier protein] <=> But-2-enoyl-[acyl-carrier protein] + H2O (R04428, EC 4.2.1.59). Catalysed by 3-hydroxyacyl-[acyl-carrier-protein] dehydratase: Ccur_11110.
Step 4: But-2-enoyl-[acyl-carrier protein] <=> Butyryl-[acp]. Butyryl-[acp] + NAD+ <=> But-2-enoyl-[acyl-carrier protein] + NADH + H+ (R04429, EC 1.3.1.9). Catalysed by enoyl-[acyl-carrier protein] reductase II: Ccur_11150.
Step 5: Butyryl-[acp] + Malonyl-[acyl-carrier protein] <=> 3-Oxohexanoyl-[acp]. Butyryl-[acp] + Malonyl-[acyl-carrier protein] <=> 3-Oxohexanoyl-[acp] + CO2 + Acyl-carrier protein (R04952, EC 2.3.1.179). Catalysed by 3-oxoacyl-[acyl-carrier-protein] synthase II: Ccur_11120.
Step 6: 3-Oxohexanoyl-[acp] <=> (3R)-3-Hydroxyhexanoyl-[acyl-carrier protein]. (3R)-3-Hydroxyhexanoyl-[acyl-carrier protein] + NADP+ <=> 3-Oxohexanoyl-[acp] + NADPH + H+ (R04953, EC 1.1.1.100). Catalysed by 3-oxoacyl-[acyl-carrier protein] reductase: Ccur_11130.
Step 7: (3R)-3-Hydroxyhexanoyl-[acyl-carrier protein] <=> trans-Hex-2-enoyl-[acp]. (3R)-3-Hydroxyhexanoyl-[acyl-carrier protein] <=> trans-Hex-2-enoyl-[acp] + H2O (R04954, EC 4.2.1.59). Catalysed by 3-hydroxyacyl-[acyl-carrier-protein] dehydratase: Ccur_11110.
Step 8: trans-Hex-2-enoyl-[acp] <=> Hexanoyl-[acp]. Hexanoyl-[acp] + NAD+ <=> trans-Hex-2-enoyl-[acp] + NADH + H+ (R04955, EC 1.3.1.9). Catalysed by enoyl-[acyl-carrier protein] reductase II: Ccur_11150.
Step 9: Hexanoyl-[acp] + Malonyl-[acyl-carrier protein] <=> 3-Oxooctanoyl-[acp]. Hexanoyl-[acp] + Malonyl-[acyl-carrier protein] <=> 3-Oxooctanoyl-[acp] + CO2 + Acyl-carrier protein (R04957, EC 2.3.1.179). Catalysed by 3-oxoacyl-[acyl-carrier-protein] synthase II: Ccur_11120.
Step 10: 3-Oxooctanoyl-[acp] <=> (3R)-3-Hydroxyoctanoyl-[acyl-carrier protein]. (3R)-3-Hydroxyoctanoyl-[acyl-carrier protein] + NADP+ <=> 3-Oxooctanoyl-[acp] + NADPH + H+ (R04536, EC 1.1.1.100). Catalysed by 3-oxoacyl-[acyl-carrier protein] reductase: Ccur_11130.
Step 11: (3R)-3-Hydroxyoctanoyl-[acyl-carrier protein] <=> trans-Oct-2-enoyl-[acp]. (3R)-3-Hydroxyoctanoyl-[acyl-carrier protein] <=> trans-Oct-2-enoyl-[acp] + H2O (R04537, EC 4.2.1.59). Catalysed by 3-hydroxyacyl-[acyl-carrier-protein] dehydratase: Ccur_11110.
Step 12: trans-Oct-2-enoyl-[acp] <=> Octanoyl-[acp]. Octanoyl-[acp] + NAD+ <=> trans-Oct-2-enoyl-[acp] + NADH + H+ (R04958, EC 1.3.1.9). Catalysed by enoyl-[acyl-carrier protein] reductase II: Ccur_11150.
Step 13: Octanoyl-[acp] + Malonyl-[acyl-carrier protein] <=> 3-Oxodecanoyl-[acp]. Octanoyl-[acp] + Malonyl-[acyl-carrier protein] <=> 3-Oxodecanoyl-[acp] + CO2 + Acyl-carrier protein (R04960, EC 2.3.1.179). Catalysed by 3-oxoacyl-[acyl-carrier-protein] synthase II: Ccur_11120.
Step 14: 3-Oxodecanoyl-[acp] <=> (3R)-3-Hydroxydecanoyl-[acyl-carrier protein]. (3R)-3-Hydroxydecanoyl-[acyl-carrier protein] + NADP+ <=> 3-Oxodecanoyl-[acp] + NADPH (R04534, EC 1.1.1.100). Catalysed by 3-oxoacyl-[acyl-carrier protein] reductase: Ccur_11130.
Step 15: (3R)-3-Hydroxydecanoyl-[acyl-carrier protein] <=> trans-Dec-2-enoyl-[acp]. (3R)-3-Hydroxydecanoyl-[acyl-carrier protein] <=> trans-Dec-2-enoyl-[acp] + H2O (R04535, EC 4.2.1.59). Catalysed by 3-hydroxyacyl-[acyl-carrier-protein] dehydratase: Ccur_11110.
Step 16: trans-Dec-2-enoyl-[acp] <=> Decanoyl-[acp]. Decanoyl-[acp] + NAD+ <=> trans-Dec-2-enoyl-[acp] + NADH + H+ (R04961, EC 1.3.1.9). Catalysed by enoyl-[acyl-carrier protein] reductase II: Ccur_11150.
Step 17: Decanoyl-[acp] + Malonyl-[acyl-carrier protein] <=> 3-Oxododecanoyl-[acp]. Decanoyl-[acp] + Malonyl-[acyl-carrier protein] <=> 3-Oxododecanoyl-[acp] + CO2 + Acyl-carrier protein (R04963, EC 2.3.1.179). Catalysed by 3-oxoacyl-[acyl-carrier-protein] synthase II: Ccur_11120.
Step 18: 3-Oxododecanoyl-[acp] <=> (3R)-3-Hydroxydodecanoyl-[acyl-carrier protein]. (3R)-3-Hydroxydodecanoyl-[acyl-carrier protein] + NADP+ <=> 3-Oxododecanoyl-[acp] + NADPH + H+ (R04964, EC 1.1.1.100). Catalysed by 3-oxoacyl-[acyl-carrier protein] reductase: Ccur_11130.
Step 19: (3R)-3-Hydroxydodecanoyl-[acyl-carrier protein] <=> trans-Dodec-2-enoyl-[acp]. (3R)-3-Hydroxydodecanoyl-[acyl-carrier protein] <=> trans-Dodec-2-enoyl-[acp] + H2O (R04965, EC 4.2.1.59). Catalysed by 3-hydroxyacyl-[acyl-carrier-protein] dehydratase: Ccur_11110.
Step 20: trans-Dodec-2-enoyl-[acp] <=> Dodecanoyl-[acyl-carrier protein]. Dodecanoyl-[acyl-carrier protein] + NAD+ <=> trans-Dodec-2-enoyl-[acp] + NADH + H+ (R04724, EC 1.3.1.9). Catalysed by enoyl-[acyl-carrier protein] reductase II: Ccur_11150.
Step 21: Dodecanoyl-[acyl-carrier protein] + Malonyl-[acyl-carrier protein] <=> 3-Oxotetradecanoyl-[acp]. Dodecanoyl-[acyl-carrier protein] + Malonyl-[acyl-carrier protein] <=> 3-Oxotetradecanoyl-[acp] + CO2 + Acyl-carrier protein (R04726, EC 2.3.1.179). Catalysed by 3-oxoacyl-[acyl-carrier-protein] synthase II: Ccur_11120.
Step 22: 3-Oxotetradecanoyl-[acp] <=> (3R)-3-Hydroxytetradecanoyl-[acyl-carrier protein]. (3R)-3-Hydroxytetradecanoyl-[acyl-carrier protein] + NADP+ <=> 3-Oxotetradecanoyl-[acp] + NADPH + H+ (R04566, EC 1.1.1.100). Catalysed by 3-oxoacyl-[acyl-carrier protein] reductase: Ccur_11130.
Step 23: (3R)-3-Hydroxytetradecanoyl-[acyl-carrier protein] <=> trans-Tetradec-2-enoyl-[acp]. (3R)-3-Hydroxytetradecanoyl-[acyl-carrier protein] <=> trans-Tetradec-2-enoyl-[acp] + H2O (R04568, EC 4.2.1.59). Catalysed by 3-hydroxyacyl-[acyl-carrier-protein] dehydratase: Ccur_11110.
Step 24: trans-Tetradec-2-enoyl-[acp] <=> Tetradecanoyl-[acp]. Tetradecanoyl-[acp] + NAD+ <=> trans-Tetradec-2-enoyl-[acp] + NADH + H+ (R04966, EC 1.3.1.9). Catalysed by enoyl-[acyl-carrier protein] reductase II: Ccur_11150.
Step 25: Tetradecanoyl-[acp] + Malonyl-[acyl-carrier protein] <=> 3-Oxohexadecanoyl-[acp]. Tetradecanoyl-[acp] + Malonyl-[acyl-carrier protein] <=> 3-Oxohexadecanoyl-[acp] + CO2 + Acyl-carrier protein (R04968, EC 2.3.1.179). Catalysed by 3-oxoacyl-[acyl-carrier-protein] synthase II: Ccur_11120.
Step 26: 3-Oxohexadecanoyl-[acp] <=> (3R)-3-Hydroxypalmitoyl-[acyl-carrier protein]. (3R)-3-Hydroxypalmitoyl-[acyl-carrier protein] + NADP+ <=> 3-Oxohexadecanoyl-[acp] + NADPH + H+ (R04543, EC 1.1.1.100). Catalysed by 3-oxoacyl-[acyl-carrier protein] reductase: Ccur_11130.
Step 27: (3R)-3-Hydroxypalmitoyl-[acyl-carrier protein] <=> trans-Hexadec-2-enoyl-[acp]. (3R)-3-Hydroxypalmitoyl-[acyl-carrier protein] <=> trans-Hexadec-2-enoyl-[acp] + H2O (R04544, EC 4.2.1.59). Catalysed by 3-hydroxyacyl-[acyl-carrier-protein] dehydratase: Ccur_11110.
Step 28: trans-Hexadec-2-enoyl-[acp] <=> Hexadecanoyl-[acp]. Hexadecanoyl-[acp] + NAD+ <=> trans-Hexadec-2-enoyl-[acp] + NADH + H+ (R04969, EC 1.3.1.9). Catalysed by enoyl-[acyl-carrier protein] reductase II: Ccur_11150.

Valine/isoleucine biosynthesis, pyruvate => valine / 2-oxobutanoate => isoleucine (module M00019, complete in this genome)
Step 1: Pyruvate <=> (S)-2-Acetolactate. (S)-2-Acetolactate + CO2 <=> 2 Pyruvate (R00226, EC 2.2.1.6). Catalysed by acetolactate synthase I/II/III large subunit: Ccur_08850, Ccur_10450; acetolactate synthase I/III small subunit: Ccur_08840.
Step 2: (S)-2-Acetolactate <=> 3-Hydroxy-3-methyl-2-oxobutanoic acid (R05071, EC 1.1.1.86). Catalysed by ketol-acid reductoisomerase: Ccur_08830.
Step 3: 3-Hydroxy-3-methyl-2-oxobutanoic acid => (R)-2,3-Dihydroxy-3-methylbutanoate. (R)-2,3-Dihydroxy-3-methylbutanoate + NADP+ <=> 3-Hydroxy-3-methyl-2-oxobutanoic acid + NADPH + H+ (R04440, EC 1.1.1.86). Catalysed by ketol-acid reductoisomerase: Ccur_08830.
* Alternative to steps 2-3: (S)-2-Acetolactate => (R)-2,3-Dihydroxy-3-methylbutanoate. (R)-2,3-Dihydroxy-3-methylbutanoate + NADP+ <=> (S)-2-Acetolactate + NADPH + H+ (R04439, EC 1.1.1.86). Catalysed by ketol-acid reductoisomerase: Ccur_08830.
Step 4: (R)-2,3-Dihydroxy-3-methylbutanoate <=> 3-Methyl-2-oxobutanoic acid. (R)-2,3-Dihydroxy-3-methylbutanoate <=> 3-Methyl-2-oxobutanoic acid + H2O (R04441, EC 4.2.1.9). Catalysed by dihydroxy-acid dehydratase: Ccur_08860.
Step 5: 3-Methyl-2-oxobutanoic acid <=> L-Valine. L-Valine + 2-Oxoglutarate <=> 3-Methyl-2-oxobutanoic acid + L-Glutamate (R01214, EC 2.6.1.42). Catalysed by branched-chain amino acid aminotransferase: Ccur_01770, Ccur_08670.
Step 6: New starting compound: 2-Oxobutanoate <=> (S)-2-Aceto-2-hydroxybutanoate. Pyruvate + 2-Oxobutanoate <=> (S)-2-Aceto-2-hydroxybutanoate + CO2 (R08648, EC 2.2.1.6). Catalysed by acetolactate synthase I/II/III large subunit: Ccur_08850, Ccur_10450; acetolactate synthase I/III small subunit: Ccur_08840.
Step 7: (S)-2-Aceto-2-hydroxybutanoate <=> (R)-3-Hydroxy-3-methyl-2-oxopentanoate (R05069, EC 1.1.1.86). Catalysed by ketol-acid reductoisomerase: Ccur_08830.
Step 8: (R)-3-Hydroxy-3-methyl-2-oxopentanoate => (R)-2,3-Dihydroxy-3-methylpentanoate. (R)-2,3-Dihydroxy-3-methylpentanoate + NADP+ <=> (R)-3-Hydroxy-3-methyl-2-oxopentanoate + NADPH + H+ (R05068, EC 1.1.1.86). Catalysed by ketol-acid reductoisomerase: Ccur_08830.
Step 9: (R)-2,3-Dihydroxy-3-methylpentanoate <=> (S)-3-Methyl-2-oxopentanoic acid. (R)-2,3-Dihydroxy-3-methylpentanoate <=> (S)-3-Methyl-2-oxopentanoic acid + H2O (R05070, EC 4.2.1.9). Catalysed by dihydroxy-acid dehydratase: Ccur_08860.
Step 10: (S)-3-Methyl-2-oxopentanoic acid <=> L-Isoleucine. L-Isoleucine + 2-Oxoglutarate <=> (S)-3-Methyl-2-oxopentanoic acid + L-Glutamate (R02199, EC 2.6.1.42). Catalysed by branched-chain amino acid aminotransferase: Ccur_01770, Ccur_08670.

Lysine biosynthesis, DAP dehydrogenase pathway, aspartate => lysine (module M00526, complete in this genome)
Step 1: L-Aspartate <=> 4-Phospho-L-aspartate. ATP + L-Aspartate <=> ADP + 4-Phospho-L-aspartate (R00480, EC 2.7.2.4). Catalysed by aspartate kinase: Ccur_04060.
Step 2: 4-Phospho-L-aspartate <=> L-Aspartate 4-semialdehyde. L-Aspartate 4-semialdehyde + Orthophosphate + NADP+ <=> 4-Phospho-L-aspartate + NADPH + H+ (R02291, EC 1.2.1.11). Catalysed by aspartate-semialdehyde dehydrogenase: Ccur_04100.
Step 3: L-Aspartate 4-semialdehyde <=> (2S,4S)-4-Hydroxy-2,3,4,5-tetrahydrodipicolinate. L-Aspartate 4-semialdehyde + Pyruvate <=> (2S,4S)-4-Hydroxy-2,3,4,5-tetrahydrodipicolinate + H2O (R10147, EC 4.3.3.7). Catalysed by 4-hydroxy-tetrahydrodipicolinate synthase: Ccur_06720, Ccur_07550.
Step 4: (2S,4S)-4-Hydroxy-2,3,4,5-tetrahydrodipicolinate <=> 2,3,4,5-Tetrahydrodipicolinate. 2,3,4,5-Tetrahydrodipicolinate + NAD+ + H2O <=> (2S,4S)-4-Hydroxy-2,3,4,5-tetrahydrodipicolinate + NADH + H+ (R04198, EC 1.17.1.8). Catalysed by 4-hydroxy-tetrahydrodipicolinate reductase: Ccur_07590. Alternatively: 2,3,4,5-Tetrahydrodipicolinate + NADP+ + H2O <=> (2S,4S)-4-Hydroxy-2,3,4,5-tetrahydrodipicolinate + NADPH + H+ (R04199, EC 1.17.1.8). Catalysed by 4-hydroxy-tetrahydrodipicolinate reductase: Ccur_07590.
Step 5: 2,3,4,5-Tetrahydrodipicolinate <=> L-2-Amino-6-oxoheptanedioate. L-2-Amino-6-oxoheptanedioate <=> 2,3,4,5-Tetrahydrodipicolinate + H2O (R04336). Non-enzymatic.
Step 6: L-2-Amino-6-oxoheptanedioate <=> meso-2,6-Diaminoheptanedioate. meso-2,6-Diaminoheptanedioate + NADP+ + H2O <=> L-2-Amino-6-oxoheptanedioate + Ammonia + NADPH + H+ (R02755, EC 1.4.1.16). Catalysed by diaminopimelate dehydrogenase: Ccur_13630.
Step 7: meso-2,6-Diaminoheptanedioate <=> L-Lysine. meso-2,6-Diaminoheptanedioate <=> L-Lysine + CO2 (R00451, EC 4.1.1.20). Catalysed by diaminopimelate decarboxylase: Ccur_01670.

UDP-MurNAc biosynthesis, Fru-6P => UDP-MurNAc (module M00995, complete in this genome)
Step 1: D-Fructose 6-phosphate <=> D-Glucosamine 6-phosphate. L-Glutamine + D-Fructose 6-phosphate <=> L-Glutamate + D-Glucosamine 6-phosphate (R00768, EC 2.6.1.16). Catalysed by glutamine---fructose-6-phosphate transaminase (isomerizing): Ccur_04700.
Step 2: D-Glucosamine 6-phosphate <=> alpha-D-Glucosamine 1-phosphate. alpha-D-Glucosamine 1-phosphate <=> D-Glucosamine 6-phosphate (R02060, EC 5.4.2.10). Catalysed by phosphoglucosamine mutase: Ccur_03830.
Step 3: alpha-D-Glucosamine 1-phosphate <=> N-Acetyl-alpha-D-glucosamine 1-phosphate. Acetyl-CoA + alpha-D-Glucosamine 1-phosphate <=> CoA + N-Acetyl-alpha-D-glucosamine 1-phosphate (R05332, EC 2.3.1.157). Catalysed by bifunctional UDP-N-acetylglucosamine pyrophosphorylase / glucosamine-1-phosphate N-acetyltransferase: Ccur_03960.
Step 4: N-Acetyl-alpha-D-glucosamine 1-phosphate <=> UDP-N-acetyl-alpha-D-glucosamine. UTP + N-Acetyl-alpha-D-glucosamine 1-phosphate <=> Diphosphate + UDP-N-acetyl-alpha-D-glucosamine (R00416, EC 2.7.7.23). Catalysed by bifunctional UDP-N-acetylglucosamine pyrophosphorylase / glucosamine-1-phosphate N-acetyltransferase: Ccur_03960.
Step 5: UDP-N-acetyl-alpha-D-glucosamine <=> UDP-N-acetyl-3-(1-carboxyvinyl)-D-glucosamine. Phosphoenolpyruvate + UDP-N-acetyl-alpha-D-glucosamine <=> UDP-N-acetyl-3-(1-carboxyvinyl)-D-glucosamine + Orthophosphate (R00660, EC 2.5.1.7). Catalysed by UDP-N-acetylglucosamine 1-carboxyvinyltransferase: Ccur_12250.
Step 6: UDP-N-acetyl-3-(1-carboxyvinyl)-D-glucosamine <=> UDP-N-acetylmuramate. UDP-N-acetylmuramate + NAD+ <=> UDP-N-acetyl-3-(1-carboxyvinyl)-D-glucosamine + NADH + H+ (R03191, EC 1.3.1.98). Catalysed by UDP-N-acetylmuramate dehydrogenase: Ccur_06150. Alternatively: UDP-N-acetylmuramate + NADP+ <=> UDP-N-acetyl-3-(1-carboxyvinyl)-D-glucosamine + NADPH + H+ (R03192, EC 1.3.1.98). Catalysed by UDP-N-acetylmuramate dehydrogenase: Ccur_06150.

Guanine ribonucleotide biosynthesis, IMP => GDP,GTP (module M00050, complete in this genome)
Step 1: IMP <=> Xanthosine 5'-phosphate. IMP + NAD+ + H2O <=> Xanthosine 5'-phosphate + NADH + H+ (R01130, EC 1.1.1.205). Catalysed by IMP dehydrogenase: Ccur_01810.
Step 2: Xanthosine 5'-phosphate <=> GMP. ATP + Xanthosine 5'-phosphate + Ammonia <=> AMP + Diphosphate + GMP (R01230, EC 6.3.5.2). Catalysed by GMP synthase (glutamine-hydrolysing): Ccur_10270. Alternatively: ATP + Xanthosine 5'-phosphate + L-Glutamine + H2O <=> AMP + Diphosphate + GMP + L-Glutamate (R01231, EC 6.3.5.2). Catalysed by GMP synthase (glutamine-hydrolysing): Ccur_10270.
Step 3: GMP <=> GDP. ATP + GMP <=> ADP + GDP (R00332, EC 2.7.4.8). Catalysed by guanylate kinase: Ccur_07800.
Step 4: GDP <=> GTP. ATP + GDP <=> ADP + GTP (R00330, EC 2.7.4.6). Catalysed by nucleoside-diphosphate kinase: Ccur_06060.

Pyrimidine ribonucleotide biosynthesis, UMP => UDP/UTP,CDP/CTP (module M00052, complete in this genome)
Step 1: UMP <=> UDP. ATP + UMP <=> ADP + UDP (R00158, EC 2.7.4.22). Catalysed by uridylate kinase: Ccur_10930.
Step 2: UDP <=> UTP. ATP + UDP <=> ADP + UTP (R00156, EC 2.7.4.6). Catalysed by nucleoside-diphosphate kinase: Ccur_06060.
Step 3: UTP <=> CTP. ATP + UTP + Ammonia <=> ADP + Orthophosphate + CTP (R00571, EC 6.3.4.2). Catalysed by CTP synthase: Ccur_09600. Alternatively: ATP + UTP + L-Glutamine + H2O <=> ADP + Orthophosphate + CTP + L-Glutamate (R00573, EC 6.3.4.2). Catalysed by CTP synthase: Ccur_09600.
Step 4: CTP <=> CDP. ATP + CDP <=> ADP + CTP (R00570, EC 2.7.4.6). Catalysed by nucleoside-diphosphate kinase: Ccur_06060.

Citrate cycle, first carbon oxidation, oxaloacetate => 2-oxoglutarate (module M00010, complete in this genome)
Step 1: Oxaloacetate + Acetyl-CoA <=> Citrate. Citrate + CoA <=> Acetyl-CoA + H2O + Oxaloacetate (R00351, EC 2.3.3.5). Catalysed by 2-methylcitrate synthase: Ccur_12790.
Step 2: Citrate <=> Isocitrate. Citrate <=> cis-Aconitate + H2O (R01325, EC 4.2.1.3). Catalysed by aconitate hydratase A / 2-methylisocitrate dehydratase: Ccur_02390. Then: Isocitrate <=> cis-Aconitate + H2O (R01900, EC 4.2.1.3). Catalysed by aconitate hydratase A / 2-methylisocitrate dehydratase: Ccur_02390. Alternatively: Citrate <=> Isocitrate (R01324, EC 4.2.1.3). Catalysed by aconitate hydratase A / 2-methylisocitrate dehydratase: Ccur_02390.
Step 3: Isocitrate <=> 2-Oxoglutarate. Isocitrate + NAD+ <=> 2-Oxoglutarate + CO2 + NADH + H+ (R00709, EC 1.1.1.41). Catalysed by isocitrate dehydrogenase (NAD+): Ccur_02380.

Coenzyme A biosynthesis, pantothenate => CoA (module M00120, complete in this genome)
Step 1: Pantothenate <=> D-4'-Phosphopantothenate. ATP + Pantothenate <=> ADP + D-4'-Phosphopantothenate (R03018, EC 2.7.1.33). Catalysed by type III pantothenate kinase: Ccur_02240.
Step 2: D-4'-Phosphopantothenate <=> (R)-4'-Phosphopantothenoyl-L-cysteine. CTP + D-4'-Phosphopantothenate + L-Cysteine <=> CMP + Diphosphate + (R)-4'-Phosphopantothenoyl-L-cysteine (R04231, EC 6.3.2.5). Catalysed by phosphopantothenoylcysteine decarboxylase / phosphopantothenate---cysteine ligase: Ccur_06380.
Step 3: (R)-4'-Phosphopantothenoyl-L-cysteine <=> Pantetheine 4'-phosphate. (R)-4'-Phosphopantothenoyl-L-cysteine <=> Pantetheine 4'-phosphate + CO2 (R03269, EC 4.1.1.36). Catalysed by phosphopantothenoylcysteine decarboxylase / phosphopantothenate---cysteine ligase: Ccur_06380.
Step 4: Pantetheine 4'-phosphate <=> Dephospho-CoA. ATP + Pantetheine 4'-phosphate <=> Diphosphate + Dephospho-CoA (R03035, EC 2.7.7.3). Catalysed by pantetheine-phosphate adenylyltransferase: Ccur_05610.
Step 5: Dephospho-CoA <=> CoA. ATP + Dephospho-CoA <=> ADP + CoA (R00130, EC 2.7.1.24). Catalysed by dephospho-CoA kinase: Ccur_05310.

Adenine ribonucleotide biosynthesis, IMP => ADP,ATP (module M00049, complete in this genome)
Step 1: IMP <=> N6-(1,2-Dicarboxyethyl)-AMP. GTP + IMP + L-Aspartate <=> GDP + Orthophosphate + N6-(1,2-Dicarboxyethyl)-AMP (R01135, EC 6.3.4.4). Catalysed by adenylosuccinate synthase: Ccur_11510.
Step 2: N6-(1,2-Dicarboxyethyl)-AMP <=> AMP. N6-(1,2-Dicarboxyethyl)-AMP <=> Fumarate + AMP (R01083, EC 4.3.2.2). Catalysed by adenylosuccinate lyase: Ccur_01290.
Step 3: AMP <=> ADP. ATP + AMP <=> 2 ADP (R00127, EC 2.7.4.3). Catalysed by adenylate kinase: Ccur_09780.
Step 4: ADP <=> ATP. ATP + NDP <=> ADP + Nucleoside triphosphate (R00331, EC 2.7.4.6). Catalysed by nucleoside-diphosphate kinase: Ccur_06060.

C1-unit interconversion, prokaryotes (module M00140, complete in this genome)
Step 1: Tetrahydrofolate <=> 5,10-Methylenetetrahydrofolate. 5,10-Methylenetetrahydrofolate + Glycine + H2O <=> Tetrahydrofolate + L-Serine (R00945, EC 2.1.2.1). Catalysed by glycine hydroxymethyltransferase: Ccur_12140.
Step 2: 5,10-Methylenetetrahydrofolate <=> 5,10-Methenyltetrahydrofolate. 5,10-Methylenetetrahydrofolate + NADP+ <=> 5,10-Methenyltetrahydrofolate + NADPH (R01220, EC 1.5.1.5). Catalysed by methylenetetrahydrofolate dehydrogenase (NADP+) / methenyltetrahydrofolate cyclohydrolase: Ccur_00190.
Step 3: 5,10-Methenyltetrahydrofolate <=> 10-Formyltetrahydrofolate. 5,10-Methenyltetrahydrofolate + H2O <=> 10-Formyltetrahydrofolate + H+ (R01655, EC 3.5.4.9). Catalysed by methylenetetrahydrofolate dehydrogenase (NADP+) / methenyltetrahydrofolate cyclohydrolase: Ccur_00190; methenyltetrahydrofolate cyclohydrolase: Ccur_00200.
Step 4: 10-Formyltetrahydrofolate <=> Tetrahydrofolate. Tetrahydrofolate + Formate + ATP <=> ADP + Orthophosphate + 10-Formyltetrahydrofolate (R00943, EC 6.3.4.3). Catalysed by formate--tetrahydrofolate ligase: Ccur_02250.

Leucine biosynthesis, 2-oxoisovalerate => 2-oxoisocaproate (module M00432, complete in this genome)
Step 1: 3-Methyl-2-oxobutanoic acid + Acetyl-CoA <=> alpha-Isopropylmalate. alpha-Isopropylmalate + CoA <=> Acetyl-CoA + 3-Methyl-2-oxobutanoic acid + H2O (R01213, EC 2.3.3.13). Catalysed by 2-isopropylmalate synthase: Ccur_08820.
Step 2: alpha-Isopropylmalate => (2R,3S)-3-Isopropylmalate. alpha-Isopropylmalate <=> 2-Isopropylmaleate + H2O (R03968, EC 4.2.1.33). Catalysed by 3-isopropylmalate/(R)-2-methylmalate dehydratase large subunit: Ccur_04370; 3-isopropylmalate/(R)-2-methylmalate dehydratase small subunit: Ccur_04380. Then: (2R,3S)-3-Isopropylmalate <=> 2-Isopropylmaleate + H2O (R04001, EC 4.2.1.33). Catalysed by 3-isopropylmalate/(R)-2-methylmalate dehydratase large subunit: Ccur_04370; 3-isopropylmalate/(R)-2-methylmalate dehydratase small subunit: Ccur_04380.
Step 3: (2R,3S)-3-Isopropylmalate <=> 4-Methyl-2-oxopentanoate. (2R,3S)-3-Isopropylmalate + NAD+ <=> (2S)-2-Isopropyl-3-oxosuccinate + NADH + H+ (R04426, EC 1.1.1.85). Catalysed by 3-isopropylmalate dehydrogenase: Ccur_04390. Then: 4-Methyl-2-oxopentanoate + CO2 <=> (2S)-2-Isopropyl-3-oxosuccinate (R01652). Non-enzymatic.

Thiamine salvage pathway, HMP/HET => TMP (module M00899, complete in this genome)
Step 1: 5-(2-Hydroxyethyl)-4-methylthiazole <=> 4-Methyl-5-(2-phosphooxyethyl)thiazole. ATP + 5-(2-Hydroxyethyl)-4-methylthiazole <=> ADP + 4-Methyl-5-(2-phosphooxyethyl)thiazole (R04448, EC 2.7.1.50). Catalysed by hydroxyethylthiazole kinase: Ccur_09350.
Step 2: New starting compound: 4-Amino-5-hydroxymethyl-2-methylpyrimidine <=> 4-Amino-2-methyl-5-(phosphooxymethyl)pyrimidine. ATP + 4-Amino-5-hydroxymethyl-2-methylpyrimidine <=> ADP + 4-Amino-2-methyl-5-(phosphooxymethyl)pyrimidine (R03471, EC 2.7.1.49). Catalysed by hydroxymethylpyrimidine/phosphomethylpyrimidine kinase: Ccur_09330.
Step 3: 4-Amino-2-methyl-5-(phosphooxymethyl)pyrimidine <=> 4-Amino-5-hydroxymethyl-2-methylpyrimidine diphosphate. ATP + 4-Amino-2-methyl-5-(phosphooxymethyl)pyrimidine <=> ADP + 4-Amino-5-hydroxymethyl-2-methylpyrimidine diphosphate (R04509, EC 2.7.4.7). Catalysed by hydroxymethylpyrimidine/phosphomethylpyrimidine kinase: Ccur_09330.
Step 4: 4-Amino-5-hydroxymethyl-2-methylpyrimidine diphosphate + 4-Methyl-5-(2-phosphooxyethyl)thiazole <=> Thiamin monophosphate. 4-Amino-5-hydroxymethyl-2-methylpyrimidine diphosphate + 4-Methyl-5-(2-phosphooxyethyl)thiazole <=> Diphosphate + Thiamin monophosphate (R03223, EC 2.5.1.3). Catalysed by thiamine-phosphate pyrophosphorylase: Ccur_09340.

Pentose phosphate pathway, non-oxidative phase, fructose-6P => ribose-5P (module M00007, complete in this genome)
Step 1: D-Fructose 6-phosphate + D-Glyceraldehyde 3-phosphate <=> D-Erythrose 4-phosphate + D-Xylulose 5-phosphate. Reaction R01067. No gene is listed for this step.
Step 2: D-Erythrose 4-phosphate + D-Fructose 6-phosphate <=> Sedoheptulose 7-phosphate + D-Glyceraldehyde 3-phosphate. Sedoheptulose 7-phosphate + D-Glyceraldehyde 3-phosphate <=> D-Erythrose 4-phosphate + D-Fructose 6-phosphate (R08575, EC 2.2.1.2). Catalysed by transaldolase: Ccur_09310.
Step 3: Sedoheptulose 7-phosphate + D-Glyceraldehyde 3-phosphate <=> D-Ribose 5-phosphate + D-Xylulose 5-phosphate. Reaction R01641. No gene is listed for this step.
Step 4: D-Xylulose 5-phosphate <=> D-Ribulose 5-phosphate. D-Ribulose 5-phosphate <=> D-Xylulose 5-phosphate (R01529, EC 5.1.3.1). Catalysed by ribulose-phosphate 3-epimerase: Ccur_06930.
Step 5: D-Ribulose 5-phosphate <=> D-Ribose 5-phosphate. D-Ribose 5-phosphate <=> D-Ribulose 5-phosphate (R01056, EC 5.3.1.6). Catalysed by ribose 5-phosphate isomerase B: Ccur_12150.

UDP-Glc biosynthesis, Glc => UDP-Glc (module M00549, complete in this genome)
Step 1: alpha-D-Glucose <=> alpha-D-Glucose 6-phosphate. ATP + alpha-D-Glucose <=> ADP + alpha-D-Glucose 6-phosphate (R01786, EC 2.7.1.2). Catalysed by glucokinase: Ccur_06730.
Step 2: alpha-D-Glucose 6-phosphate <=> D-Glucose 1-phosphate. D-Glucose 1-phosphate <=> alpha-D-Glucose 6-phosphate (R00959, EC 5.4.2.2). Catalysed by phosphoglucomutase: Ccur_07360.
Step 3: D-Glucose 1-phosphate <=> UDP-glucose. UTP + D-Glucose 1-phosphate <=> Diphosphate + UDP-glucose (R00289, EC 2.7.7.9). Catalysed by UTP--glucose-1-phosphate uridylyltransferase: Ccur_05040.

Heme biosynthesis, archaea, siroheme => heme (module M00847, complete in this genome)
Step 1: Siroheme <=> 12,18-Didecarboxysiroheme. Siroheme <=> 12,18-Didecarboxysiroheme + 2 CO2 (R12000, EC 4.1.1.111). Catalysed by siroheme decarboxylase: Ccur_12320.
Step 2: 12,18-Didecarboxysiroheme <=> Fe-coproporphyrin III (R12001). Catalysed by Fe-coproporphyrin III synthase: Ccur_12350.
Step 3: Fe-coproporphyrin III <=> Heme. Fe-coproporphyrin III + 2 S-Adenosyl-L-methionine <=> Heme + 2 CO2 + 2 5'-Deoxyadenosine + 2 L-Methionine (R12002, EC 1.3.98.6). Catalysed by AdoMet-dependent heme synthase: Ccur_12330.

Cysteine biosynthesis, serine => cysteine (module M00021, complete in this genome)
Step 1: L-Serine <=> O-Acetyl-L-serine. L-Serine + Acetyl-CoA <=> O-Acetyl-L-serine + CoA (R00586, EC 2.3.1.30). Catalysed by serine O-acetyltransferase: Ccur_10990.
Step 2: O-Acetyl-L-serine + Hydrogen sulfide <=> L-Cysteine. O-Acetyl-L-serine + Hydrogen sulfide <=> L-Cysteine + Acetate (R00897, EC 2.5.1.47). Catalysed by cysteine synthase: Ccur_02140, Ccur_05340.

Phosphate acetyltransferase-acetate kinase pathway, acetyl-CoA => acetate (module M00579, complete in this genome)
Step 1: Acetyl-CoA <=> Acetyl phosphate. Acetyl-CoA + Orthophosphate <=> CoA + Acetyl phosphate (R00230, EC 2.3.1.8). Catalysed by phosphate acetyltransferase: Ccur_06290.
Step 2: Acetyl phosphate <=> Acetate. ATP + Acetate <=> ADP + Acetyl phosphate (R00315, EC 2.7.2.1). Catalysed by acetate kinase: Ccur_06280.

UDP-Galf biosynthesis, UDP-Glc => UDP-Galf (module M01004, complete in this genome)
Step 1: UDP-glucose <=> UDP-alpha-D-galactose (R00291, EC 5.1.3.2). Catalysed by UDP-glucose 4-epimerase: Ccur_07350.
Step 2: UDP-alpha-D-galactose <=> UDP-alpha-D-galactofuranose (R00505, EC 5.4.99.9). Catalysed by UDP-galactopyranose mutase: Ccur_08330.

De novo purine biosynthesis, PRPP + glutamine => IMP (module M00048, partly present)
Step 1: 5-Phospho-alpha-D-ribose 1-diphosphate + L-Glutamine <=> 5-Phosphoribosylamine. 5-Phosphoribosylamine + Diphosphate + L-Glutamate <=> L-Glutamine + 5-Phospho-alpha-D-ribose 1-diphosphate + H2O (R01072, EC 2.4.2.14). Catalysed by amidophosphoribosyltransferase: Ccur_04200.
Step 2: 5-Phosphoribosylamine <=> 5'-Phosphoribosylglycinamide. ATP + 5-Phosphoribosylamine + Glycine <=> ADP + Orthophosphate + 5'-Phosphoribosylglycinamide (R04144, EC 6.3.4.13). Catalysed by phosphoribosylamine---glycine ligase: Ccur_11500.
Step 3: 5'-Phosphoribosylglycinamide <=> 5'-Phosphoribosyl-N-formylglycinamide. 10-Formyltetrahydrofolate + 5'-Phosphoribosylglycinamide <=> Tetrahydrofolate + 5'-Phosphoribosyl-N-formylglycinamide (R04325, EC 2.1.2.2). Catalysed by phosphoribosylglycinamide formyltransferase 1: Ccur_04220.
Step 4: 5'-Phosphoribosyl-N-formylglycinamide <=> 2-(Formamido)-N1-(5'-phosphoribosyl)acetamidine. ATP + 5'-Phosphoribosyl-N-formylglycinamide + L-Glutamine + H2O <=> ADP + Orthophosphate + 2-(Formamido)-N1-(5'-phosphoribosyl)acetamidine + L-Glutamate (R04463, EC 6.3.5.3). Catalysed by phosphoribosylformylglycinamidine synthase: Ccur_13720.
Step 5: 2-(Formamido)-N1-(5'-phosphoribosyl)acetamidine <=> Aminoimidazole ribotide. ATP + 2-(Formamido)-N1-(5'-phosphoribosyl)acetamidine <=> ADP + Orthophosphate + Aminoimidazole ribotide (R04208, EC 6.3.3.1). Catalysed by phosphoribosylformylglycinamidine cyclo-ligase: Ccur_04210.
Step 6: Aminoimidazole ribotide <=> 5-Carboxyamino-1-(5-phospho-D-ribosyl)imidazole. Reaction R07404. No gene is listed for this step.
Step 7: 5-Carboxyamino-1-(5-phospho-D-ribosyl)imidazole <=> 1-(5-Phospho-D-ribosyl)-5-amino-4-imidazolecarboxylate (R07405, EC 5.4.99.18). Catalysed by 5-(carboxyamino)imidazole ribonucleotide mutase: Ccur_02520.
Step 8: 1-(5-Phospho-D-ribosyl)-5-amino-4-imidazolecarboxylate <=> 1-(5'-Phosphoribosyl)-5-amino-4-(N-succinocarboxamide)-imidazole. ATP + 1-(5-Phospho-D-ribosyl)-5-amino-4-imidazolecarboxylate + L-Aspartate <=> ADP + Orthophosphate + 1-(5'-Phosphoribosyl)-5-amino-4-(N-succinocarboxamide)-imidazole (R04591, EC 6.3.2.6). Catalysed by phosphoribosylaminoimidazole-succinocarboxamide synthase: Ccur_11670.
Step 9: 1-(5'-Phosphoribosyl)-5-amino-4-(N-succinocarboxamide)-imidazole <=> 1-(5'-Phosphoribosyl)-5-amino-4-imidazolecarboxamide. 1-(5'-Phosphoribosyl)-5-amino-4-(N-succinocarboxamide)-imidazole <=> Fumarate + 1-(5'-Phosphoribosyl)-5-amino-4-imidazolecarboxamide (R04559, EC 4.3.2.2). Catalysed by adenylosuccinate lyase: Ccur_01290.
Step 10: 1-(5'-Phosphoribosyl)-5-amino-4-imidazolecarboxamide <=> 1-(5'-Phosphoribosyl)-5-formamido-4-imidazolecarboxamide. 10-Formyltetrahydrofolate + 1-(5'-Phosphoribosyl)-5-amino-4-imidazolecarboxamide <=> Tetrahydrofolate + 1-(5'-Phosphoribosyl)-5-formamido-4-imidazolecarboxamide (R04560, EC 2.1.2.3). Catalysed by phosphoribosylaminoimidazolecarboxamide formyltransferase / IMP cyclohydrolase: Ccur_04240.
Step 11: 1-(5'-Phosphoribosyl)-5-formamido-4-imidazolecarboxamide <=> IMP. IMP + H2O <=> 1-(5'-Phosphoribosyl)-5-formamido-4-imidazolecarboxamide (R01127, EC 3.5.4.10). Catalysed by phosphoribosylaminoimidazolecarboxamide formyltransferase / IMP cyclohydrolase: Ccur_04240.

Glycolysis (Embden-Meyerhof pathway), glucose => pyruvate (module M00001, partly present)
Step 1: alpha-D-Glucose <=> alpha-D-Glucose 6-phosphate. Reaction R01786 (Ccur_06730), as in step 1 of module M00549.
Step 2: alpha-D-Glucose 6-phosphate <=> D-Fructose 6-phosphate (R13199, EC 5.3.1.9). Catalysed by glucose-6-phosphate isomerase: Ccur_01170.
Step 3: D-Fructose 6-phosphate <=> D-Fructose 1,6-bisphosphate. Reaction R00756 or R05805. No gene is listed for this step.
Step 4: D-Fructose 1,6-bisphosphate <=> Glycerone phosphate + D-Glyceraldehyde 3-phosphate (R01068, EC 4.1.2.13). Catalysed by fructose-bisphosphate aldolase / 6-deoxy-5-ketofructose 1-phosphate synthase: Ccur_03540.
Step 5: Glycerone phosphate <=> D-Glyceraldehyde 3-phosphate. D-Glyceraldehyde 3-phosphate <=> Glycerone phosphate (R01015, EC 5.3.1.1). Catalysed by triosephosphate isomerase (TIM): Ccur_07150.
Step 6: D-Glyceraldehyde 3-phosphate <=> 3-Phospho-D-glyceroyl phosphate. D-Glyceraldehyde 3-phosphate + Orthophosphate + NAD+ <=> 3-Phospho-D-glyceroyl phosphate + NADH + H+ (R01061, EC 1.2.1.12). Catalysed by glyceraldehyde 3-phosphate dehydrogenase (phosphorylating): Ccur_07130.
Step 7: 3-Phospho-D-glyceroyl phosphate <=> 3-Phospho-D-glycerate. ATP + 3-Phospho-D-glycerate <=> ADP + 3-Phospho-D-glyceroyl phosphate (R01512, EC 2.7.2.3). Catalysed by phosphoglycerate kinase: Ccur_07140.
Step 8: 3-Phospho-D-glycerate <=> 2-Phospho-D-glycerate. 2-Phospho-D-glycerate <=> 3-Phospho-D-glycerate (R01518, EC 5.4.2.12). Catalysed by 2,3-bisphosphoglycerate-independent phosphoglycerate mutase: Ccur_07160.
Step 9: 2-Phospho-D-glycerate <=> Phosphoenolpyruvate. 2-Phospho-D-glycerate <=> Phosphoenolpyruvate + H2O (R00658, EC 4.2.1.11). Catalysed by enolase 1/2/3: Ccur_10480.
Step 10: Phosphoenolpyruvate <=> Pyruvate. Reaction R00200. No gene is listed for this step.

C5 isoprenoid biosynthesis, non-mevalonate pathway (module M00096, partly present)
Step 1: D-Glyceraldehyde 3-phosphate + Pyruvate <=> 1-Deoxy-D-xylulose 5-phosphate. Pyruvate + D-Glyceraldehyde 3-phosphate <=> 1-Deoxy-D-xylulose 5-phosphate + CO2 (R05636, EC 2.2.1.7). Catalysed by 1-deoxy-D-xylulose-5-phosphate synthase: Ccur_05270.
Step 2: 1-Deoxy-D-xylulose 5-phosphate <=> 2-C-Methyl-D-erythritol 4-phosphate. 2-C-Methyl-D-erythritol 4-phosphate + NADP+ <=> 1-Deoxy-D-xylulose 5-phosphate + NADPH + H+ (R05688, EC 1.1.1.267). Catalysed by 1-deoxy-D-xylulose-5-phosphate reductoisomerase: Ccur_10890.
Step 3: 2-C-Methyl-D-erythritol 4-phosphate <=> 4-(Cytidine 5'-diphospho)-2-C-methyl-D-erythritol. 2-C-Methyl-D-erythritol 4-phosphate + CTP <=> 4-(Cytidine 5'-diphospho)-2-C-methyl-D-erythritol + Diphosphate (R05633, EC 2.7.7.60). Catalysed by 2-C-methyl-D-erythritol 4-phosphate cytidylyltransferase: Ccur_13210.
Step 4: 4-(Cytidine 5'-diphospho)-2-C-methyl-D-erythritol <=> 2-Phospho-4-(cytidine 5'-diphospho)-2-C-methyl-D-erythritol. 4-(Cytidine 5'-diphospho)-2-C-methyl-D-erythritol + ATP <=> 2-Phospho-4-(cytidine 5'-diphospho)-2-C-methyl-D-erythritol + ADP (R05634, EC 2.7.1.148). Catalysed by 4-diphosphocytidyl-2-C-methyl-D-erythritol kinase: Ccur_12750.
Step 5: 2-Phospho-4-(cytidine 5'-diphospho)-2-C-methyl-D-erythritol <=> 2-C-Methyl-D-erythritol 2,4-cyclodiphosphate. 2-Phospho-4-(cytidine 5'-diphospho)-2-C-methyl-D-erythritol <=> 2-C-Methyl-D-erythritol 2,4-cyclodiphosphate + CMP (R05637, EC 4.6.1.12). Catalysed by 2-C-methyl-D-erythritol 2,4-cyclodiphosphate synthase: Ccur_13200.
Step 6: 2-C-Methyl-D-erythritol 2,4-cyclodiphosphate <=> 1-Hydroxy-2-methyl-2-butenyl 4-diphosphate. 2-C-Methyl-D-erythritol 2,4-cyclodiphosphate + 2 Reduced ferredoxin <=> 1-Hydroxy-2-methyl-2-butenyl 4-diphosphate + H2O + 2 Oxidized ferredoxin (R08689, EC 1.17.7.1). Catalysed by (E)-4-hydroxy-3-methylbut-2-enyl-diphosphate synthase: Ccur_10870. Alternatively: 1-Hydroxy-2-methyl-2-butenyl 4-diphosphate + H2O + Oxidized flavodoxin <=> 2-C-Methyl-D-erythritol 2,4-cyclodiphosphate + Reduced flavodoxin (R10859, EC 1.17.7.3). Catalysed by (E)-4-hydroxy-3-methylbut-2-enyl-diphosphate synthase: Ccur_10870.
Step 7: 1-Hydroxy-2-methyl-2-butenyl 4-diphosphate <=> Isopentenyl diphosphate. 1-Hydroxy-2-methyl-2-butenyl 4-diphosphate + 2 Reduced ferredoxin + 2 H+ <=> Isopentenyl diphosphate + 2 Oxidized ferredoxin + H2O (R05884, EC 1.17.7.4). Catalysed by 4-hydroxy-3-methylbut-2-en-1-yl diphosphate reductase: Ccur_06870.
Step 8: Isopentenyl diphosphate <=> Dimethylallyl diphosphate. Reaction R01123. No gene is listed for this step.

Menaquinone biosynthesis, chorismate (+ polyprenyl-PP) => menaquinol (module M00116, partly present)
Step 1: Chorismate <=> Isochorismate (R01717, EC 5.4.4.2). Catalysed by menaquinone-specific isochorismate synthase: Ccur_14050.
Step 2: Isochorismate <=> 2-Succinyl-5-enolpyruvyl-6-hydroxy-3-cyclohexene-1-carboxylate. Isochorismate + 2-Oxoglutarate <=> 2-Succinyl-5-enolpyruvyl-6-hydroxy-3-cyclohexene-1-carboxylate + CO2 (R08165, EC 2.2.1.9). Catalysed by 2-succinyl-5-enolpyruvyl-6-hydroxy-3-cyclohexene-1-carboxylate synthase: Ccur_14040.
Step 3: 2-Succinyl-5-enolpyruvyl-6-hydroxy-3-cyclohexene-1-carboxylate <=> (1R,6R)-6-Hydroxy-2-succinylcyclohexa-2,4-diene-1-carboxylate. 2-Succinyl-5-enolpyruvyl-6-hydroxy-3-cyclohexene-1-carboxylate <=> (1R,6R)-6-Hydroxy-2-succinylcyclohexa-2,4-diene-1-carboxylate + Pyruvate (R08166, EC 4.2.99.20). Catalysed by 2-succinyl-6-hydroxy-2,4-cyclohexadiene-1-carboxylate synthase: Ccur_14030.
Step 4: (1R,6R)-6-Hydroxy-2-succinylcyclohexa-2,4-diene-1-carboxylate <=> 2-Succinylbenzoate. Reaction R04031. No gene is listed for this step.
Step 5: 2-Succinylbenzoate <=> 2-Succinylbenzoyl-CoA. ATP + 2-Succinylbenzoate + CoA <=> AMP + Diphosphate + 2-Succinylbenzoyl-CoA (R04030, EC 6.2.1.26). Catalysed by o-succinylbenzoate---CoA ligase: Ccur_14010.
Step 6: 2-Succinylbenzoyl-CoA <=> 1,4-Dihydroxy-2-naphthoyl-CoA. 2-Succinylbenzoyl-CoA <=> 1,4-Dihydroxy-2-naphthoyl-CoA + H2O (R07263, EC 4.1.3.36). Catalysed by naphthoate synthase: Ccur_14020.
Step 7: 1,4-Dihydroxy-2-naphthoyl-CoA <=> 1,4-Dihydroxy-2-naphthoate. Reaction R07262. No gene is listed for this step.
Step 8: 1,4-Dihydroxy-2-naphthoate + all-trans-Polyprenyl diphosphate <=> Demethylmenaquinol. all-trans-Polyprenyl diphosphate + 1,4-Dihydroxy-2-naphthoate <=> Demethylmenaquinol + Diphosphate + CO2 (R10757, EC 2.5.1.74). Catalysed by 1,4-dihydroxy-2-naphthoate polyprenyltransferase: Ccur_07330.
Step 9: Demethylmenaquinol <=> Menaquinol. Demethylmenaquinol + S-Adenosyl-L-methionine <=> Menaquinol + S-Adenosyl-L-homocysteine (R09736, EC 2.1.1.163). Catalysed by demethylmenaquinone methyltransferase / 2-methoxy-6-polyprenyl-1,4-benzoquinol methylase: Ccur_11780.

Citrate cycle (TCA cycle, Krebs cycle) (module M00009, partly present)
Step 1: Acetyl-CoA + Oxaloacetate <=> Citrate. Reaction R00351 (Ccur_12790), as in step 1 of module M00010.
Step 2: Citrate <=> Isocitrate. Reaction R01325 (Ccur_02390), as in step 2 of module M00010. Then: Reaction R01900 (Ccur_02390), as in step 2 of module M00010. Alternatively: Reaction R01324 (Ccur_02390), as in step 2 of module M00010.
